A KEGG organism pathway
Organism: Bacillus pumilus SH-B9 (Prokaryotes > Bacteria > Bacilli > Bacillus)
Derived from the reference map by orthology, which does not show that the pathway is active here.

Genes:
* eno (UP12_15910): enolase [K01689; EC 4.2.1.11]
* UP12_08160: polynucleotide phosphorylase [K00962; EC 2.7.7.8]
* UP12_15805: ribonuclease R [K12573; EC 3.1.13.1]
* UP12_02505: DEAD/DEAH box helicase [K05592; EC 5.6.2.7]
* UP12_13235: RNA helicase [K05592; EC 5.6.2.7]
* UP12_10355: ATP-dependent DNA helicase [K03654; EC 5.6.2.4]
* UP12_09480: ATP-dependent DNA helicase RecQ [K03654; EC 5.6.2.4]
* UP12_17305: transcription termination factor Rho [K03628]
* UP12_08300: ribonuclease [K18682; EC 3.1.-.-]
* UP12_07030: ribonuclease J [K12574; EC 3.1.-.-]
* UP12_08210: Zn-dependent hydrolase [K12574; EC 3.1.-.-]
* UP12_13110: 6-phosphofructokinase [K00850; EC 2.7.1.11]
* dnaK (UP12_11560): molecular chaperone DnaK [K04043]
* groEL (UP12_03190): molecular chaperone GroEL [K04077; EC 5.6.1.7]
* UP12_08440: RNA-binding protein Hfq [K03666]

Name of this pathway: RNA degradation - Bacillus pumilus SH-B9
KEGG pathway bpus03018
Class: Genetic Information Processing > Folding, sorting and degradation

The correct processing, quality control and turnover of cellular RNA molecules are critical to many aspects in the expression of genetic information. In eukaryotes, two major pathways of mRNA decay exist and both pathways are initiated by poly(A) shortening of the mRNA. In the 5' to 3' pathway, this is followed by decapping which then permits the 5' to 3' exonucleolytic degradation of transcripts. In the 3' to 5' pathway, the exosome, a large multisubunit complex, plays a key role. The exosome exists in archaeal cells, too. In bacteria, endoribonuclease E, a key enzyme involved in RNA decay and processing, organizes a protein complex called degradosome. RNase E or R interacts with the phosphate-dependent exoribonuclease polynucleotide phosphorylase, DEAD-box helicases, and additional factors in the RNA-degrading complex.
